HOT1A3_Genbank_annotations_parsed_by_Pathway_Tools_gapfill_model_SEED_model (wosnat/HOT1A3-model): genome-scale metabolic model of an organism or community that the file does not name
File HOT1A3_Genbank_annotations_parsed_by_Pathway_Tools_gapfill.model.sbml in the GitHub repository wosnat/HOT1A3-model.

The model has 783 reactions, 838 metabolites and 494 genes. Metabolites by compartment: cytosol_0 722, extracellular_0 116.
The model file names no subsystems; reactions are grouped by the subsystem or pathway that their identifiers have in BiGG, VMH, KEGG or MetaCyc, so a group may be only a fragment of its pathway.

Subsystems (reactions, genes):
- Reactions with no subsystem: 75, 54
- Transport: 63, 13
- Exchange and demand reactions: 60, 0
- Purine metabolism: 57, 52
- Pyrimidine metabolism: 38, 23
- Porphyrin and chlorophyll metabolism: 20, 13
- Arginine and proline metabolism: 20, 19
- Lipopolysaccharide biosynthesis: 19, 10
- Glycine, serine and threonine metabolism: 16, 17
- Phenylalanine, tyrosine and tryptophan biosynthesis: 16, 16
- Alanine, aspartate and glutamate metabolism: 15, 26
- Lysine biosynthesis: 15, 8
- Histidine metabolism: 14, 12
- Glycolysis / Gluconeogenesis: 13, 15
- Pentose phosphate pathway: 13, 14
- Ubiquinone and other terpenoid-quinone biosynthesis: 13, 7
- Cysteine and methionine metabolism: 12, 13
- Nicotinate and nicotinamide metabolism: 11, 12
- Pantothenate and CoA biosynthesis: 10, 5
- Terpenoid backbone biosynthesis: 10, 6
- Citrate cycle (TCA cycle): 9, 12
- Riboflavin metabolism: 9, 6
- Amino sugar and nucleotide sugar metabolism: 9, 10
- Fatty acid elongation: 8, 6
- Folate biosynthesis: 8, 7
- Valine, leucine and isoleucine biosynthesis: 8, 8
- Pyruvate metabolism: 7, 10
- Streptomycin biosynthesis: 6, 6
- Thiamine metabolism: 6, 5
- molybdenum cofactor biosynthesis: 6, 6
- Propanoate metabolism: 5, 7
- Fructose and mannose metabolism: 5, 6
- Vitamin B6 metabolism: 5, 4
- Phenylalanine metabolism: 5, 5
- superpathway of chorismate metabolism: 5, 5
- Glyoxylate and dicarboxylate metabolism: 5, 6
- Biotin metabolism: 5, 4
- palmitoleate biosynthesis I (from (5Z)-dodec-5-enoate): 5, 5
- One carbon pool by folate: 5, 0
- Nitrogen metabolism: 4, 4
- Inositol phosphate metabolism: 4, 2
- Valine, leucine and isoleucine degradation: 4, 3
- adenosylcobalamin biosynthesis II (aerobic): 4, 4
- Tryptophan metabolism: 4, 3
- Peptidoglycan biosynthesis: 4, 1
- anhydromuropeptides recycling II: 4, 6
- Benzoate degradation: 4, 0
- Carbon fixation in photosynthetic organisms: 3, 2
- Glutathione metabolism: 3, 4
- Methane metabolism: 3, 2
- Fatty acid biosynthesis: 3, 8
- D-Alanine metabolism: 3, 3
- Pentose and glucuronate interconversions: 3, 3
- Chlorocyclohexane and chlorobenzene degradation: 3, 3
- beta-Alanine metabolism: 3, 2
- superpathway of unsaturated fatty acids biosynthesis (E. coli): 3, 5
- 2-methylcitrate cycle II: 3, 3
- Taurine and hypotaurine metabolism: 2, 2
- Fatty Acid Degradation: 2, 1
- Sulfur metabolism: 2, 3
- Starch and sucrose metabolism: 2, 2
- Tyrosine metabolism: 2, 2
- ketogluconate metabolism: 2, 2
- Butirosin and neomycin biosynthesis: 2, 3
- superpathway of branched chain amino acid biosynthesis: 2, 3
- Glycerophospholipid metabolism: 2, 3
- D-Glutamine and D-glutamate metabolism: 2, 2
- Synthesis and degradation of ketone bodies: 2, 2
- Galactose metabolism: 2, 3
- thiazole biosynthesis II (aerobic bacteria): 2, 3
- bis(guanylyl molybdenum cofactor) biosynthesis: 2, 1
- superpathway of pyridoxal 5'-phosphate biosynthesis and salvage: 2, 2
- fatty acid elongation -- saturated: 2, 3
- superpathway of phospholipid biosynthesis I (bacteria): 2, 3
- glycine biosynthesis II: 2, 6
- ubiquinol-7 biosynthesis (prokaryotic): 2, 2
- ubiquinol-10 biosynthesis (prokaryotic): 2, 2
- Lipid A-core biosynthesis (E. coli K-12): 2, 0
- glycerol-3-phosphate to cytochrome bo oxidase electron transfer: 1, 1
- ATP biosynthesis: 1, 10
- Glycerolipid metabolism: 1, 1
- superpathway of cytosolic glycolysis (plants), pyruvate dehydrogenase and TCA cycle: 1, 1
- superpathway of (Kdo)2-lipid A biosynthesis: 1, 1
- (aminomethyl)phosphonate degradation: 1, 1
- tetrahydromonapterin biosynthesis: 1, 1
- Selenocompound metabolism: 1, 2
- oleate beta-oxidation (isomerase-dependent, yeast): 1, 2
- 5'-deoxyadenosine degradation II: 1, 3
- L-phenylalanine biosynthesis III (cytosolic, plants): 1, 1
- superoxide radicals degradation: 1, 2
- Lysine degradation: 1, 0
- NAD de novo biosynthesis IV (anaerobic): 1, 1
- UREA CYCLE: 1, 1
- NAD de novo biosynthesis II (from tryptophan): 1, 1
- Chloroalkane and chloroalkene degradation: 1, 1
- colanic acid building blocks biosynthesis: 1, 1
- superpathway of seleno-compound metabolism: 1, 1
- long-chain fatty acid activation: 1, 1
- Styrene degradation: 1, 2
- ppGpp biosynthesis: 1, 2
- beta-alanine biosynthesis II: 1, 1
- thiamine diphosphate biosynthesis I (E. coli): 1, 2
- superpathway of fatty acid biosynthesis initiation (E. coli): 1, 1
- L-lysine degradation VII: 1, 0
- thiazole biosynthesis I (facultative anaerobic bacteria): 1, 1
- guanylyl molybdenum cofactor biosynthesis: 1, 1
- pyruvate fermentation to acetate and lactate I: 1, 1
- oleate biosynthesis IV (anaerobic): 1, 1
- superpathway of fatty acid biosynthesis II (plant): 1, 2
- L-isoleucine biosynthesis V: 1, 1
- ubiquinol-8 biosynthesis (eukaryotic): 1, 1
- pyrimidine deoxyribonucleosides degradation: 1, 1
- mixed acid fermentation: 1, 1
- ubiquinol-9 biosynthesis (prokaryotic): 1, 1
- L-methionine biosynthesis I: 1, 2
- superpathway of L-methionine biosynthesis (by sulfhydrylation): 1, 1
- assimilatory sulfate reduction III: 1, 1
- ubiquinol-6 biosynthesis from 4-aminobenzoate (yeast): 1, 1
- menaquinol-6 biosynthesis: 1, 1
- methylerythritol phosphate pathway I: 1, 1
- CDP-diacylglycerol biosynthesis III: 1, 1
- iron reduction and absorption: 1, 0
- rubber biosynthesis: 1, 0
- L-lysine biosynthesis I: 1, 0
- Toluene degradation: 1, 0
- formaldehyde assimilation I (serine pathway): 1, 0

Biomass reaction GramNegativeBiomass auto biomass: 0.179456 L-Serine + 0.50987 Glycine + 0.00280616 Ca2+ + 0.00280616 Mn2+ + 0.219088 L-Glutamine + 0.135407 GTP + 0.0311453 Phosphatidylglycerol dioctadecanoyl + 35.5403 H2O + 0.00280616 Fe2+ + 0.0177198 dATP + 0.0311453 Stearoylcardiolipin (B. subtilis) + 0.00280616 Heme + 0.127801 L-Methionine + DNA replication + 0.00280616 GSH + 0.00280616 S-Adenosyl-L-methionine + 0.00280616 NAD + RNA transcription + 0.00280616 10-Formyltetrahydrofolate + 0.0250106 Bactoprenyl diphosphate + 0.00280616 5-Methyltetrahydrofolate + 0.00280616 UDP-N-acetylglucosamine + 0.00280616 Calomide + 0.0250106 Peptidoglycan polymer (n subunits) + 0.375389 L-Leucine + 0.0177198 TTP + 40.1102 ATP + 0.0472019 L-Tryptophan + 0.00280616 Putrescine + 0.00280616 K+ + 0.00280616 Tetrahydrofolate + 0.00280616 Zn2+ + 0.00280616 Mg + 0.00280616 FAD + 0.00280616 BIOT + 0.00280616 Menaquinone 8 + 0.00280616 Pyridoxal phosphate + 0.0841036 CTP + 0.120677 L-Tyrosine + 0.246697 L-Arginine + 0.200831 L-Asparagine + 0.0311453 phosphatidylethanolamine dioctadecanoyl + 0.241799 L-Isoleucine + 0.184355 L-Proline + 0.00280616 Sulfate + 0.0761465 L-Cysteine + 0.0908319 UTP + 0.0792636 L-Histidine + 0.00280616 Cu2+ + 0.0143233 dCTP + 0.00280616 fe3 + 0.00280616 Co2+ + 0.00280616 2-Demethylmenaquinone 8 + 0.154519 L-Phenylalanine + 0.200831 L-Aspartate + 0.427934 L-Alanine + 0.0143233 dGTP + 0.00280616 NADP + 0.211073 L-Threonine + 0.00280616 Cl- + 0.0250106 core oligosaccharide lipid A + 0.00280616 Ubiquinone-8 + 0.00280616 CoA + 0.00280616 TPP + 0.219088 L-Glutamate + 0.285438 L-Lysine + Protein biosynthesis + 0.00280616 FMN + 0.352233 L-Valine + 0.00280616 Riboflavin + 0.00280616 Siroheme + 0.00280616 ACP + 0.00280616 Spermidine => Biomass + 39.9972 Phosphate + 40 H+ + 0.00280616 Cobinamide + 0.00280616 apo-ACP + 0.484604 PPi + 0.00280616 Dimethylbenzimidazole + 40 ADP + 0.0250106 Peptidoglycan polymer (n-1 subunits)